Pathway: Nucleotide metabolism - Anaerococcus vaginalis
KEGG pathway avg01232
Organism: Anaerococcus vaginalis (Prokaryotes > Bacteria > other Bacillota > Anaerococcus)
Projected from a reference pathway through KEGG orthologs, so not all of it need apply to this organism.
Class: Pathway map

## Guanine ribonucleotide biosynthesis, IMP => GDP,GTP (module M00050, partly present)
Step 1: IMP => Xanthosine 5'-phosphate. IMP + NAD+ + H2O <=> Xanthosine 5'-phosphate + NADH + H+ (R01130, EC 1.1.1.205). Catalysed by IMP dehydrogenase: guaB (I6H45_02055).
Step 2: Xanthosine 5'-phosphate => GMP. ATP + Xanthosine 5'-phosphate + Ammonia <=> AMP + Diphosphate + GMP (R01230, EC 6.3.5.2). Catalysed by GMP synthase (glutamine-hydrolysing): guaA (I6H45_07175). Alternatively: ATP + Xanthosine 5'-phosphate + L-Glutamine + H2O <=> AMP + Diphosphate + GMP + L-Glutamate (R01231, EC 6.3.5.2). Catalysed by GMP synthase (glutamine-hydrolysing): guaA.
Step 3: GMP <=> GDP. ATP + GMP <=> ADP + GDP (R00332, EC 2.7.4.8). Catalysed by guanylate kinase: gmk (I6H45_04945).
Step 4: GDP <=> GTP. Reaction R00330. No gene is listed for this step.

## Deoxyribonucleotide biosynthesis, ADP/GDP/CDP/UDP => dATP/dGTP/dCTP/dUTP (module M00053, partly present)
Step 1: ADP => dADP. dADP + Thioredoxin disulfide + H2O <=> Thioredoxin + ADP (R02017, EC 1.17.4.1). Catalysed by ribonucleoside-diphosphate reductase alpha chain: I6H45_08680; ribonucleoside-diphosphate reductase beta chain: I6H45_08675.
Step 2: dADP <=> dATP. Reaction R01137. No gene is listed for this step.
Step 3: New starting compound: GDP => dGDP. dGDP + Thioredoxin disulfide + H2O <=> GDP + Thioredoxin (R02019, EC 1.17.4.1). Catalysed by ribonucleoside-diphosphate reductase alpha chain: I6H45_08680; ribonucleoside-diphosphate reductase beta chain: I6H45_08675.
Step 4: dGDP <=> dGTP. Reaction R01857. No gene is listed for this step.
Step 5: New starting compound: CDP => dCDP. dCDP + Thioredoxin disulfide + H2O <=> Thioredoxin + CDP (R02024, EC 1.17.4.1). Catalysed by ribonucleoside-diphosphate reductase alpha chain: I6H45_08680; ribonucleoside-diphosphate reductase beta chain: I6H45_08675.
Step 6: dCDP <=> dCTP. Reaction R02326. No gene is listed for this step.
Step 7: New starting compound: UDP <=> dUDP. dUDP + Thioredoxin disulfide + H2O <=> Thioredoxin + UDP (R02018, EC 1.17.4.1). Catalysed by ribonucleoside-diphosphate reductase alpha chain: I6H45_08680; ribonucleoside-diphosphate reductase beta chain: I6H45_08675.
Step 8: dUDP <=> dUTP. Reaction R02331. No gene is listed for this step.

## Pyrimidine deoxyribonucleotide biosynthesis, UDP => dTTP (module M00938, partly present)
Step 1: UDP <=> dUDP. Reaction R02018 (I6H45_08680, I6H45_08675), as in step 7 of module M00053.
Step 2: dUDP <=> dUTP. Reaction R02331. No gene is listed for this step.
Step 3: dUTP => dUMP. dUTP + H2O <=> dUMP + Diphosphate (R02100, EC 3.6.1.23). Catalysed by dUTP diphosphatase: dut (I6H45_04850).
Step 4: dUMP => dTMP. dUMP + 5,10-Methylenetetrahydrofolate <=> Dihydrofolate + dTMP (R02101, EC 2.1.1.45). Catalysed by thymidylate synthase: thyA (I6H45_06140).
Step 5: dTMP => dTDP. ATP + dTMP <=> ADP + dTDP (R02094, EC 2.7.4.9). Catalysed by dTMP kinase: I6H45_05535.
Step 6: dTDP <=> dTTP. Reaction R02093. No gene is listed for this step.

## Guanine ribonucleotide degradation, GMP => Urate (module M00959, partly present)
Step 1: GMP => Guanosine. Reaction R01227. No gene is listed for this step.
Step 2: Guanosine <=> Guanine. Guanosine + Orthophosphate <=> Guanine + alpha-D-Ribose 1-phosphate (R02147, EC 2.4.2.1). Catalysed by purine-nucleoside phosphorylase: deoD (I6H45_04990).
Step 3: Guanine => Xanthine. Guanine + H2O <=> Xanthine + Ammonia (R01676, EC 3.5.4.3). Catalysed by guanine deaminase: I6H45_07585.
Step 4: Xanthine => Urate. Xanthine + NAD+ + H2O <=> Urate + NADH + H+ (R02103, EC 1.17.1.4). Catalysed by xanthine dehydrogenase molybdenum-binding subunit: xdhA (I6H45_07670); xanthine dehydrogenase FAD-binding subunit: xdhB (I6H45_07665); xanthine dehydrogenase iron-sulfur-binding subunit: I6H45_07660.

## Further reactions
- Inosine <=> Hypoxanthine. Inosine + Orthophosphate <=> Hypoxanthine + alpha-D-Ribose 1-phosphate (R01863, EC 2.4.2.1). Catalysed by purine-nucleoside phosphorylase: deoD.
- Hypoxanthine => Xanthine. Hypoxanthine + NAD+ + H2O <=> Xanthine + NADH + H+ (R01768, EC 1.17.1.4). Catalysed by xanthine dehydrogenase molybdenum-binding subunit: xdhA; xanthine dehydrogenase FAD-binding subunit: xdhB; xanthine dehydrogenase iron-sulfur-binding subunit: I6H45_07660.
- AMP <=> ADP. ATP + AMP <=> 2 ADP (R00127, EC 2.7.4.3). Catalysed by adenylate kinase: I6H45_01780.
- UMP <=> UDP. ATP + UMP <=> ADP + UDP (R00158, EC 2.7.4.22). Catalysed by uridylate kinase: I6H45_03630.
- Adenine <=> AMP. AMP + Diphosphate <=> Adenine + 5-Phospho-alpha-D-ribose 1-diphosphate (R00190, EC 2.4.2.7). Catalysed by adenine phosphoribosyltransferase: I6H45_02015, I6H45_05860.
- Adenine => Hypoxanthine. Adenine + H2O <=> Hypoxanthine + Ammonia (R01244, EC 3.5.4.2). Catalysed by adenine deaminase: ade (I6H45_00035).
- Hypoxanthine => IMP. IMP + Diphosphate <=> Hypoxanthine + 5-Phospho-alpha-D-ribose 1-diphosphate (R01132, EC 2.4.2.8). Catalysed by hypoxanthine phosphoribosyltransferase: hpt (I6H45_02735).
- Deoxyguanosine <=> Guanine. Deoxyguanosine + Orthophosphate <=> Guanine + 2-Deoxy-D-ribose 1-phosphate (R01969, EC 2.4.2.1). Catalysed by purine-nucleoside phosphorylase: deoD.
- Guanine => GMP. GMP + Diphosphate <=> Guanine + 5-Phospho-alpha-D-ribose 1-diphosphate (R01229, EC 2.4.2.22, 2.4.2.8). Catalysed by hypoxanthine phosphoribosyltransferase: hpt; xanthine phosphoribosyltransferase: I6H45_01505.
- dGMP <=> dGDP. ATP + dGMP <=> ADP + dGDP (R02090, EC 2.7.4.8). Catalysed by guanylate kinase: gmk.
- Uracil => UMP. UMP + Diphosphate <=> Uracil + 5-Phospho-alpha-D-ribose 1-diphosphate (R00966, EC 2.4.2.9). Catalysed by uracil phosphoribosyltransferase: upp (I6H45_05910).
- Uridine => UMP. ATP + Uridine <=> ADP + UMP (R00964, EC 2.7.1.48). Catalysed by uridine kinase: I6H45_04575, udk (I6H45_06460).
- Uridine => UMP. GTP + Uridine <=> GDP + UMP (R00968, EC 2.7.1.48). Catalysed by uridine kinase: I6H45_04575, udk.
- Uridine <=> Uracil. Uridine + Orthophosphate <=> Uracil + alpha-D-Ribose 1-phosphate (R01876, EC 2.4.2.2). Catalysed by pyrimidine-nucleoside phosphorylase: I6H45_07600.
- Cytidine => CMP. ATP + Cytidine <=> ADP + CMP (R00513, EC 2.7.1.48). Catalysed by uridine kinase: I6H45_04575, udk.
- CMP <=> CDP. ATP + CMP <=> ADP + CDP (R00512, EC 2.7.4.25). Catalysed by CMP/dCMP kinase: I6H45_05280.
- Cytidine => CMP. GTP + Cytidine <=> GDP + CMP (R00517, EC 2.7.1.48). Catalysed by uridine kinase: I6H45_04575, udk.
- Cytidine => Uridine. Cytidine + H2O <=> Uridine + Ammonia (R01878, EC 3.5.4.5). Catalysed by cytidine deaminase: cdd (I6H45_07210).
- Cytidine <=> Cytosine. Cytidine + Orthophosphate <=> Cytosine + alpha-D-Ribose 1-phosphate (R02296, EC 2.4.2.2). Catalysed by pyrimidine-nucleoside phosphorylase: I6H45_07600.
- dCMP => dUMP. dCMP + H2O <=> dUMP + Ammonia (R01663, EC 3.5.4.12). Catalysed by dCMP deaminase: I6H45_01620.
- dUMP => dUDP. ATP + dUMP <=> ADP + dUDP (R02098, EC 2.7.4.9). Catalysed by dTMP kinase: I6H45_05535.
- Deoxyuridine => dUMP. ATP + Deoxyuridine <=> ADP + dUMP (R02099, EC 2.7.1.21). Catalysed by thymidine kinase: I6H45_05410.
- dCMP <=> dCDP. ATP + dCMP <=> ADP + dCDP (R01665, EC 2.7.4.25). Catalysed by CMP/dCMP kinase: I6H45_05280.
- Deoxycytidine => Deoxyuridine. Deoxycytidine + H2O <=> Deoxyuridine + Ammonia (R02485, EC 3.5.4.5). Catalysed by cytidine deaminase: cdd.
- Thymidine => dTMP. ATP + Thymidine <=> ADP + dTMP (R01567, EC 2.7.1.21). Catalysed by thymidine kinase: I6H45_05410.
- Thymidine <=> Thymine. Thymidine + Orthophosphate <=> Thymine + 2-Deoxy-D-ribose 1-phosphate (R01570, EC 2.4.2.2). Catalysed by pyrimidine-nucleoside phosphorylase: I6H45_07600.
- Adenosine <=> Adenine. Adenosine + Orthophosphate <=> Adenine + alpha-D-Ribose 1-phosphate (R01561, EC 2.4.2.1). Catalysed by purine-nucleoside phosphorylase: deoD.
- Xanthine => Xanthosine 5'-phosphate. Xanthosine 5'-phosphate + Diphosphate <=> Xanthine + 5-Phospho-alpha-D-ribose 1-diphosphate (R02142, EC 2.4.2.22, 2.4.2.8). Catalysed by hypoxanthine phosphoribosyltransferase: hpt; xanthine phosphoribosyltransferase: I6H45_01505.
- Xanthosine <=> Xanthine. Xanthosine + Orthophosphate <=> Xanthine + alpha-D-Ribose 1-phosphate (R02297, EC 2.4.2.1). Catalysed by purine-nucleoside phosphorylase: deoD.
- ATP => dATP. ATP + Formate <=> dATP + CO2 + H2O (R11634, EC 1.1.98.6). Catalysed by ribonucleoside-triphosphate reductase (formate): nrdD (I6H45_03965).
- GTP => dGTP. GTP + Formate <=> dGTP + CO2 + H2O (R11633, EC 1.1.98.6). Catalysed by ribonucleoside-triphosphate reductase (formate): nrdD.
- UTP => dUTP. UTP + Formate <=> dUTP + CO2 + H2O (R11635, EC 1.1.98.6). Catalysed by ribonucleoside-triphosphate reductase (formate): nrdD.
- CTP => dCTP. CTP + Formate <=> dCTP + CO2 + H2O (R11636, EC 1.1.98.6). Catalysed by ribonucleoside-triphosphate reductase (formate): nrdD.
- XTP => Xanthosine 5'-phosphate. XTP + H2O <=> Xanthosine 5'-phosphate + Diphosphate (R02720, EC 3.6.1.66). Catalysed by XTP/dITP diphosphohydrolase: rdgB (I6H45_04600).
- dITP => 2'-Deoxyinosine 5'-phosphate. dITP + H2O <=> 2'-Deoxyinosine 5'-phosphate + Diphosphate (R03531, EC 3.6.1.66). Catalysed by XTP/dITP diphosphohydrolase: rdgB.
- Deoxyinosine <=> Hypoxanthine. Deoxyinosine + Orthophosphate <=> Hypoxanthine + 2-Deoxy-D-ribose 1-phosphate (R02748, EC 2.4.2.1). Catalysed by purine-nucleoside phosphorylase: deoD.
- dAMP <=> dADP. ATP + dAMP <=> ADP + dADP (R01547, EC 2.7.4.3). Catalysed by adenylate kinase: I6H45_01780.
- Deoxyadenosine <=> Adenine. Deoxyadenosine + Orthophosphate <=> Adenine + 2-Deoxy-D-ribose 1-phosphate (R02557, EC 2.4.2.1). Catalysed by purine-nucleoside phosphorylase: deoD.
